# Biosynthesis of cofactors - Alteromonas sp. D210916BOD_24
KEGG pathway altd01240
Organism: Alteromonas sp. D210916BOD_24 (Prokaryotes > Bacteria > other Gammaproteobacteria > Alteromonas)
Derived from the reference map by orthology, which does not show that the pathway is active here.
Only part of this genome's gene assignments is listed here.
Class: Pathway map

Heme biosynthesis, plants and bacteria, glutamate => heme (module M00121, complete in this genome)
(1) L-Glutamate => L-Glutamyl-tRNA(Glu). tRNA(Glu) + L-Glutamate + ATP <=> L-Glutamyl-tRNA(Glu) + Diphosphate + AMP (R05578, EC 6.1.1.17). Catalysed by glutamyl-tRNA synthetase: gltX (D210916_20040).
(2) L-Glutamyl-tRNA(Glu) => (S)-4-Amino-5-oxopentanoate. L-Glutamyl-tRNA(Glu) + NADPH + H+ <=> (S)-4-Amino-5-oxopentanoate + tRNA(Glu) + NADP+ (R04109, EC 1.2.1.70). Catalysed by glutamyl-tRNA reductase: hemA (D210916_18940).
(3) (S)-4-Amino-5-oxopentanoate => 5-Aminolevulinate. Reaction R02272.
(4) 5-Aminolevulinate => Porphobilinogen. 2 5-Aminolevulinate <=> Porphobilinogen + 2 H2O (R00036, EC 4.2.1.24). Catalysed by porphobilinogen synthase: hemB (D210916_01740).
(5) Porphobilinogen => Hydroxymethylbilane. 4 Porphobilinogen + H2O <=> Hydroxymethylbilane + 4 Ammonia (R00084, EC 2.5.1.61). Catalysed by hydroxymethylbilane synthase: hemC (D210916_33730).
(6) Hydroxymethylbilane => Uroporphyrinogen III. Reaction R03165.
(7) Uroporphyrinogen III => Coproporphyrinogen III. Uroporphyrinogen III <=> Coproporphyrinogen III + 4 CO2 (R03197, EC 4.1.1.37). Catalysed by uroporphyrinogen decarboxylase: hemE (D210916_29470).
(8) Coproporphyrinogen III => Protoporphyrinogen IX. Coproporphyrinogen III + Oxygen <=> Protoporphyrinogen IX + 2 CO2 + 2 H2O (R03220, EC 1.3.3.3). Catalysed by coproporphyrinogen III oxidase: hemF (D210916_32970). Alternatively: Coproporphyrinogen III + 2 S-Adenosyl-L-methionine <=> Protoporphyrinogen IX + 2 CO2 + 2 L-Methionine + 2 5'-Deoxyadenosine (R06895, EC 1.3.98.3). Catalysed by oxygen-independent coproporphyrinogen III oxidase: hemN (D210916_12390).
(9) Protoporphyrinogen IX => Protoporphyrin. Reaction R03222 or R09489 or R12605.
(10) Protoporphyrin => Heme. Protoporphyrin + Fe2+ <=> Heme + 2 H+ (R00310, EC 4.98.1.1). Catalysed by protoporphyrin/coproporphyrin ferrochelatase: hemH (D210916_29340).

Pyrimidine ribonucleotide biosynthesis, UMP => UDP/UTP,CDP/CTP (module M00052, complete in this genome)
(1) UMP <=> UDP. ATP + UMP <=> ADP + UDP (R00158, EC 2.7.4.22). Catalysed by uridylate kinase: pyrH (D210916_23720).
(2) UDP <=> UTP. ATP + UDP <=> ADP + UTP (R00156, EC 2.7.4.6). Catalysed by nucleoside-diphosphate kinase: ndk (D210916_08510).
(3) UTP => CTP. ATP + UTP + Ammonia <=> ADP + Orthophosphate + CTP (R00571, EC 6.3.4.2). Catalysed by CTP synthase: pyrG (D210916_05800). Alternatively: ATP + UTP + L-Glutamine + H2O <=> ADP + Orthophosphate + CTP + L-Glutamate (R00573, EC 6.3.4.2). Catalysed by CTP synthase: pyrG.
(4) CTP <=> CDP. ATP + CDP <=> ADP + CTP (R00570, EC 2.7.4.6). Catalysed by nucleoside-diphosphate kinase: ndk.

Biotin biosynthesis, pimeloyl-ACP/CoA => biotin (module M00123, complete in this genome)
(1) Pimeloyl-[acyl-carrier protein] => 8-Amino-7-oxononanoate. Pimeloyl-[acyl-carrier protein] + L-Alanine <=> 8-Amino-7-oxononanoate + Acyl-carrier protein + CO2 (R10124, EC 2.3.1.47). Catalysed by 8-amino-7-oxononanoate synthase: bioF (D210916_20190).
(2) New starting compound: Pimeloyl-CoA => 8-Amino-7-oxononanoate. Pimeloyl-CoA + L-Alanine <=> 8-Amino-7-oxononanoate + CoA + CO2 (R03210, EC 2.3.1.47). Catalysed by 8-amino-7-oxononanoate synthase: bioF.
(3) 8-Amino-7-oxononanoate => 7,8-Diaminononanoate. S-Adenosyl-L-methionine + 8-Amino-7-oxononanoate <=> S-Adenosyl-4-methylthio-2-oxobutanoate + 7,8-Diaminononanoate (R03231, EC 2.6.1.62). Catalysed by adenosylmethionine---8-amino-7-oxononanoate aminotransferase: bioA (D210916_20210).
(4) 7,8-Diaminononanoate => Dethiobiotin. ATP + 7,8-Diaminononanoate + CO2 <=> ADP + Orthophosphate + Dethiobiotin (R03182, EC 6.3.3.3). Catalysed by dethiobiotin synthetase: bioD (D210916_20170).
(5) Dethiobiotin => Biotin. Dethiobiotin + Sulfur donor + 2 S-Adenosyl-L-methionine + 2 e- + 2 H+ <=> Biotin + 2 L-Methionine + 2 5'-Deoxyadenosine (R01078, EC 2.8.1.6). Catalysed by biotin synthase: bioB (D210916_20200).

Pyridoxal phosphate biosynthesis, erythrose-4P => pyridoxal-P (module M00124, complete in this genome)
(1) D-Erythrose 4-phosphate <=> 4-Phospho-D-erythronate. D-Erythrose 4-phosphate + NAD+ + H2O <=> 4-Phospho-D-erythronate + NADH + H+ (R01825, EC 1.2.1.72). Catalysed by D-erythrose 4-phosphate dehydrogenase: epd (D210916_04860).
(2) 4-Phospho-D-erythronate <=> 2-Oxo-3-hydroxy-4-phosphobutanoate. Reaction R04210.
(3) 2-Oxo-3-hydroxy-4-phosphobutanoate <=> O-Phospho-4-hydroxy-L-threonine. O-Phospho-4-hydroxy-L-threonine + 2-Oxoglutarate <=> 2-Oxo-3-hydroxy-4-phosphobutanoate + L-Glutamate (R05085, EC 2.6.1.52). Catalysed by phosphoserine aminotransferase: serC (D210916_16010).
(4) O-Phospho-4-hydroxy-L-threonine => 2-Amino-3-oxo-4-phosphonooxybutyrate. O-Phospho-4-hydroxy-L-threonine + NAD+ <=> 2-Amino-3-oxo-4-phosphonooxybutyrate + NADH + H+ (R05681, EC 1.1.1.262). Catalysed by 4-hydroxythreonine-4-phosphate dehydrogenase: pdxA (D210916_03920).
(5) 2-Amino-3-oxo-4-phosphonooxybutyrate => 3-Amino-2-oxopropyl phosphate. 2-Amino-3-oxo-4-phosphonooxybutyrate <=> 3-Amino-2-oxopropyl phosphate + CO2 (R07406, EC 1.1.1.262). Catalysed by 4-hydroxythreonine-4-phosphate dehydrogenase: pdxA.
(6) 3-Amino-2-oxopropyl phosphate => Pyridoxine phosphate. 3-Amino-2-oxopropyl phosphate + 1-Deoxy-D-xylulose 5-phosphate <=> Pyridoxine phosphate + Orthophosphate + 2 H2O (R05838, EC 2.6.99.2). Catalysed by pyridoxine 5-phosphate synthase: pdxJ (D210916_04010).
(7) Pyridoxine phosphate => Pyridoxal phosphate. Reaction R00278.

Lipoic acid biosynthesis, plants and bacteria, octanoyl-ACP => dihydrolipoyl-E2/H (module M00881, complete in this genome)
(1) Octanoyl-[acp] => [Lipoyl-carrier protein E2]-N6-octanoyl-L-lysine. Octanoyl-[acp] + Lipoyl-carrier protein E2 <=> [Lipoyl-carrier protein E2]-N6-octanoyl-L-lysine + Acyl-carrier protein (R12427, EC 2.3.1.181). Catalysed by lipoyl(octanoyl) transferase: lipB (D210916_13410).
(2) [Lipoyl-carrier protein E2]-N6-octanoyl-L-lysine => Enzyme N6-(dihydrolipoyl)lysine. [Lipoyl-carrier protein E2]-N6-octanoyl-L-lysine + [Fe-S] cluster scaffold protein carrying a [4Fe-4S]2+ cluster + 2 S-Adenosyl-L-methionine + 2 Reduced [2Fe-2S] ferredoxin + 8 H+ <=> Enzyme N6-(dihydrolipoyl)lysine + [Fe-S] cluster scaffold protein + 2 Hydrogen sulfide + 4 Fe2+ + 2 L-Methionine + 2 5'-Deoxyadenosine + 2 Oxidized [2Fe-2S] ferredoxin (R12423, EC 2.8.1.8). Catalysed by lipoyl synthase: lipA (D210916_13400).
(3) From the substrate of step 1: Octanoyl-[acp] => [Glycine cleavage system H]-N6-octanoyl-L-lysine. Octanoyl-[acp] + Glycine cleavage system H <=> [Glycine cleavage system H]-N6-octanoyl-L-lysine + Acyl-carrier protein (R12428, EC 2.3.1.181). Catalysed by lipoyl(octanoyl) transferase: lipB.
(4) [Glycine cleavage system H]-N6-octanoyl-L-lysine => Dihydrolipoylprotein. [Glycine cleavage system H]-N6-octanoyl-L-lysine + [Fe-S] cluster scaffold protein carrying a [4Fe-4S]2+ cluster + 2 S-Adenosyl-L-methionine + 2 Reduced [2Fe-2S] ferredoxin + 8 H+ <=> Dihydrolipoylprotein + [Fe-S] cluster scaffold protein + 2 Hydrogen sulfide + 4 Fe2+ + 2 L-Methionine + 2 5'-Deoxyadenosine + 2 Oxidized [2Fe-2S] ferredoxin (R12424, EC 2.8.1.8). Catalysed by lipoyl synthase: lipA.

Adenine ribonucleotide biosynthesis, IMP => ADP,ATP (module M00049, complete in this genome)
(1) IMP => N6-(1,2-Dicarboxyethyl)-AMP. Reaction R01135.
(2) N6-(1,2-Dicarboxyethyl)-AMP => AMP. N6-(1,2-Dicarboxyethyl)-AMP <=> Fumarate + AMP (R01083, EC 4.3.2.2). Catalysed by adenylosuccinate lyase: purB (D210916_13220).
(3) AMP => ADP. Reaction R00127 or R00333.
(4) ADP => ATP. ATP + NDP <=> ADP + Nucleoside triphosphate (R00331, EC 2.7.4.6). Catalysed by nucleoside-diphosphate kinase: ndk.

Glutathione biosynthesis, glutamate => glutathione (module M00118, complete in this genome)
(1) L-Glutamate => gamma-L-Glutamyl-L-cysteine. ATP + L-Glutamate + L-Cysteine <=> ADP + Orthophosphate + gamma-L-Glutamyl-L-cysteine (R00894, EC 6.3.2.2). Catalysed by glutamate---cysteine ligase: gshA (D210916_21730).
(2) gamma-L-Glutamyl-L-cysteine => Glutathione. ATP + gamma-L-Glutamyl-L-cysteine + Glycine <=> ADP + Orthophosphate + Glutathione (R00497, EC 6.3.2.3). Catalysed by glutathione synthase: gshB (D210916_24000).

Riboflavin biosynthesis, plants and bacteria, GTP => riboflavin/FMN/FAD (module M00125, partly present)
(1) GTP => 2,5-Diamino-6-(5-phospho-D-ribosylamino)pyrimidin-4(3H)-one. GTP + 4 H2O <=> Formate + 2,5-Diamino-6-(5-phospho-D-ribosylamino)pyrimidin-4(3H)-one + 2 Orthophosphate (R00425, EC 3.5.4.25). Catalysed by 3,4-dihydroxy 2-butanone 4-phosphate synthase / GTP cyclohydrolase II: ribBA (D210916_09310).
(2) 2,5-Diamino-6-(5-phospho-D-ribosylamino)pyrimidin-4(3H)-one => 5-Amino-6-(5'-phosphoribosylamino)uracil. 2,5-Diamino-6-(5-phospho-D-ribosylamino)pyrimidin-4(3H)-one + H2O <=> 5-Amino-6-(5'-phosphoribosylamino)uracil + Ammonia (R03459, EC 3.5.4.26). Catalysed by diaminohydroxyphosphoribosylaminopyrimidine deaminase / 5-amino-6-(5-phosphoribosylamino)uracil reductase: ribD (D210916_09290).
(3) 5-Amino-6-(5'-phosphoribosylamino)uracil => 5-Amino-6-(5'-phospho-D-ribitylamino)uracil. 5-Amino-6-(5'-phospho-D-ribitylamino)uracil + NADP+ <=> 5-Amino-6-(5'-phosphoribosylamino)uracil + NADPH + H+ (R03458, EC 1.1.1.193). Catalysed by diaminohydroxyphosphoribosylaminopyrimidine deaminase / 5-amino-6-(5-phosphoribosylamino)uracil reductase: ribD.
(4) 5-Amino-6-(5'-phospho-D-ribitylamino)uracil => 5-Amino-6-(1-D-ribitylamino)uracil. 5-Amino-6-(5'-phospho-D-ribitylamino)uracil + H2O <=> 5-Amino-6-(1-D-ribitylamino)uracil + Orthophosphate (R07280, EC 3.1.3.104). Catalysed by FMN hydrolase / 5-amino-6-(5-phospho-D-ribitylamino)uracil phosphatase: yigB (D210916_34330).
(5) New starting compound: D-Ribulose 5-phosphate => L-3,4-Dihydroxybutan-2-one 4-phosphate. D-Ribulose 5-phosphate <=> L-3,4-Dihydroxybutan-2-one 4-phosphate + Formate (R07281, EC 4.1.99.12). Catalysed by 3,4-dihydroxy 2-butanone 4-phosphate synthase / GTP cyclohydrolase II: ribBA.
(6) 5-Amino-6-(1-D-ribitylamino)uracil + L-3,4-Dihydroxybutan-2-one 4-phosphate => 6,7-Dimethyl-8-(D-ribityl)lumazine. 5-Amino-6-(1-D-ribitylamino)uracil + L-3,4-Dihydroxybutan-2-one 4-phosphate <=> 6,7-Dimethyl-8-(D-ribityl)lumazine + 2 H2O + Orthophosphate (R04457, EC 2.5.1.78). Catalysed by 6,7-dimethyl-8-ribityllumazine synthase: ribE (D210916_09320).
(7) 6,7-Dimethyl-8-(D-ribityl)lumazine => Riboflavin. Reaction R00066.
(8) Riboflavin => FMN. Reaction R00549.
(9) FMN => FAD. Reaction R00161.

Tetrahydrofolate biosynthesis, mediated by ribA and trpF, GTP => THF (module M00840, partly present)
(1) GTP => 2,5-Diamino-6-(5-phospho-D-ribosylamino)pyrimidin-4(3H)-one. Reaction R00425 (ribBA), as in step 1 of module M00125.
(2) 2,5-Diamino-6-(5-phospho-D-ribosylamino)pyrimidin-4(3H)-one => Dihydroneopterin phosphate. Reaction R11072.
(3) Dihydroneopterin phosphate => 7,8-Dihydroneopterin. Reaction R04621.
(4) 7,8-Dihydroneopterin => 6-(Hydroxymethyl)-7,8-dihydropterin. 7,8-Dihydroneopterin <=> Glycolaldehyde + 6-(Hydroxymethyl)-7,8-dihydropterin (R03504, EC 4.1.2.25). Catalysed by 7,8-dihydroneopterin aldolase/epimerase/oxygenase: folB (D210916_03540).
(5) 6-(Hydroxymethyl)-7,8-dihydropterin => 6-Hydroxymethyl-7,8-dihydropterin diphosphate. ATP + 6-(Hydroxymethyl)-7,8-dihydropterin <=> AMP + 6-Hydroxymethyl-7,8-dihydropterin diphosphate (R03503, EC 2.7.6.3). Catalysed by 2-amino-4-hydroxy-6-hydroxymethyldihydropteridine diphosphokinase: folK_1 (D210916_03550), folK_2 (D210916_28570).
(6) From the product of step 4: 6-(Hydroxymethyl)-7,8-dihydropterin => Dihydropteroate. 6-(Hydroxymethyl)-7,8-dihydropterin + 4-Aminobenzoate <=> Dihydropteroate + H2O (R03066, EC 2.5.1.15). Catalysed by dihydropteroate synthase: folP (D210916_13620).
(7) From the product of step 5: 6-Hydroxymethyl-7,8-dihydropterin diphosphate => Dihydropteroate. 6-Hydroxymethyl-7,8-dihydropterin diphosphate + 4-Aminobenzoate <=> Diphosphate + Dihydropteroate (R03067, EC 2.5.1.15). Catalysed by dihydropteroate synthase: folP.
(8) Dihydropteroate => Dihydrofolate. Reaction R02237.
(9) Dihydrofolate <=> Tetrahydrofolate. Tetrahydrofolate + NAD+ <=> Dihydrofolate + NADH + H+ (R00936, EC 1.5.1.3). Catalysed by dihydrofolate reductase: folA (D210916_02530). Alternatively: Tetrahydrofolate + NADP+ <=> Dihydrofolate + NADPH + H+ (R00939, EC 1.5.1.3). Catalysed by dihydrofolate reductase: folA.

De novo pyrimidine biosynthesis, glutamine (+ PRPP) => UMP (module M00051, partly present)
(1) L-Glutamine => Carbamoyl phosphate. 2 ATP + L-Glutamine + HCO3- + H2O <=> 2 ADP + Orthophosphate + L-Glutamate + Carbamoyl phosphate (R00575, EC 6.3.5.5). Catalysed by carbamoyl-phosphate synthase large subunit: carB (D210916_19470); carbamoyl-phosphate synthase small subunit: carA (D210916_19480).
(2) Carbamoyl phosphate => N-Carbamoyl-L-aspartate. Reaction R01397.
(3) N-Carbamoyl-L-aspartate => (S)-Dihydroorotate. (S)-Dihydroorotate + H2O <=> N-Carbamoyl-L-aspartate (R01993, EC 3.5.2.3). Catalysed by dihydroorotase: pyrC (D210916_29070).
(4) (S)-Dihydroorotate => Orotate. (S)-Dihydroorotate + Quinone <=> Orotate + Hydroquinone (R01868, EC 1.3.5.2). Catalysed by dihydroorotate dehydrogenase: pyrD (D210916_15120).
(5) Orotate + 5-Phospho-alpha-D-ribose 1-diphosphate => Orotidine 5'-phosphate. Orotidine 5'-phosphate + Diphosphate <=> Orotate + 5-Phospho-alpha-D-ribose 1-diphosphate (R01870, EC 2.4.2.10). Catalysed by orotate phosphoribosyltransferase: pyrE (D210916_32180).
(6) Orotidine 5'-phosphate => UMP. Orotidine 5'-phosphate <=> UMP + CO2 (R00965, EC 4.1.1.23). Catalysed by orotidine-5'-phosphate decarboxylase: pyrF (D210916_15930).

NAD biosynthesis, aspartate => quinolinate => NAD (module M00115, partly present)
(1) L-Aspartate => Iminoaspartate. Reaction R00481 or R07410 or R07407.
(2) Iminoaspartate => Quinolinate. Quinolinate + 2 H2O + Orthophosphate <=> Iminoaspartate + Glycerone phosphate (R04292, EC 2.5.1.72). Catalysed by quinolinate synthase: nadA (D210916_20480).
(3) Quinolinate => Nicotinate D-ribonucleotide. Nicotinate D-ribonucleotide + Diphosphate + CO2 <=> Quinolinate + 5-Phospho-alpha-D-ribose 1-diphosphate (R03348, EC 2.4.2.19). Catalysed by nicotinate-nucleotide pyrophosphorylase (carboxylating): nadC (D210916_06580).
(4) Nicotinate D-ribonucleotide => Deamino-NAD+. ATP + Nicotinate D-ribonucleotide <=> Diphosphate + Deamino-NAD+ (R03005, EC 2.7.7.18). Catalysed by nicotinate-nucleotide adenylyltransferase: nadD (D210916_13490).
(5) Deamino-NAD+ => NAD+. ATP + Deamino-NAD+ + Ammonia <=> AMP + Diphosphate + NAD+ (R00189, EC 6.3.1.5). Catalysed by NAD+ synthase: nadE (D210916_09030).

Molybdenum cofactor biosynthesis, GTP => molybdenum cofactor (module M00880, partly present)
(1) GTP => (8S)-3',8-Cyclo-7,8-dihydroguanosine 5'-triphosphate. GTP + S-Adenosyl-L-methionine + Reduced acceptor <=> (8S)-3',8-Cyclo-7,8-dihydroguanosine 5'-triphosphate + 5'-Deoxyadenosine + L-Methionine + Acceptor (R09394, EC 4.1.99.22). Catalysed by GTP 3',8-cyclase: moaA (D210916_20070).
(2) (8S)-3',8-Cyclo-7,8-dihydroguanosine 5'-triphosphate => Precursor Z. (8S)-3',8-Cyclo-7,8-dihydroguanosine 5'-triphosphate + H2O <=> Precursor Z + Diphosphate (R11372, EC 4.6.1.17). Catalysed by cyclic pyranopterin monophosphate synthase: moaC (D210916_12330).
(3) Precursor Z => Molybdopterin. Precursor Z + 2 Thiocarboxy-[sulfur-carrier protein] <=> Molybdopterin + 2 Sulfur-carrier protein (R09395, EC 2.8.1.12). Catalysed by molybdopterin synthase catalytic subunit: moaE (D210916_12350).
(4) Molybdopterin => Adenylated molybdopterin. ATP + Molybdopterin <=> Diphosphate + Adenylated molybdopterin (R09726, EC 2.7.7.75). Catalysed by molybdopterin adenylyltransferase: moaB (D210916_12320).
(5) Adenylated molybdopterin => Molybdoenzyme molybdenum cofactor. Reaction R09735.

C1-unit interconversion, prokaryotes (module M00140, partly present)
(1) Tetrahydrofolate => 5,10-Methylenetetrahydrofolate. 5,10-Methylenetetrahydrofolate + Glycine + H2O <=> Tetrahydrofolate + L-Serine (R00945, EC 2.1.2.1). Catalysed by glycine hydroxymethyltransferase: glyA (D210916_09270).
(2) 5,10-Methylenetetrahydrofolate <=> 5,10-Methenyltetrahydrofolate. 5,10-Methylenetetrahydrofolate + NADP+ <=> 5,10-Methenyltetrahydrofolate + NADPH (R01220, EC 1.5.1.5). Catalysed by methylenetetrahydrofolate dehydrogenase (NADP+) / methenyltetrahydrofolate cyclohydrolase: folD (D210916_08720).
(3) 5,10-Methenyltetrahydrofolate <=> 10-Formyltetrahydrofolate. 5,10-Methenyltetrahydrofolate + H2O <=> 10-Formyltetrahydrofolate + H+ (R01655, EC 3.5.4.9). Catalysed by methylenetetrahydrofolate dehydrogenase (NADP+) / methenyltetrahydrofolate cyclohydrolase: folD.
(4) 10-Formyltetrahydrofolate => Tetrahydrofolate. Reaction R00943.

Further reactions
Malonyl-[acyl-carrier protein] => Malonyl-[acp] methyl ester. S-Adenosyl-L-methionine + Malonyl-[acyl-carrier protein] <=> S-Adenosyl-L-homocysteine + Malonyl-[acp] methyl ester (R09543, EC 2.1.1.197). Catalysed by malonyl-CoA O-methyltransferase: bioC (D210916_20180).
Malonyl-[acp] methyl ester => 3-Ketoglutaryl-[acp] methyl ester. Malonyl-[acp] methyl ester + Malonyl-[acyl-carrier protein] <=> 3-Ketoglutaryl-[acp] methyl ester + CO2 + Acyl-carrier protein (R10115, EC 2.3.1.179, 2.3.1.41). Catalysed by 3-oxoacyl-[acyl-carrier-protein] synthase I: fabB (D210916_10400); 3-oxoacyl-[acyl-carrier-protein] synthase II: fabF (D210916_17130).
Glutaryl-[acp] methyl ester => 3-Ketopimeloyl-[acp] methyl ester. Glutaryl-[acp] methyl ester + Malonyl-[acyl-carrier protein] <=> 3-Ketopimeloyl-[acp] methyl ester + CO2 + Acyl-carrier protein (R10119, EC 2.3.1.179, 2.3.1.41). Catalysed by 3-oxoacyl-[acyl-carrier-protein] synthase I: fabB; 3-oxoacyl-[acyl-carrier-protein] synthase II: fabF.
Pimeloyl-[acyl-carrier protein] methyl ester => Pimeloyl-[acyl-carrier protein]. Pimeloyl-[acyl-carrier protein] methyl ester + H2O <=> Pimeloyl-[acyl-carrier protein] + Methanol (R09725, EC 3.1.1.85). Catalysed by pimeloyl-[acyl-carrier protein] methyl ester esterase: bioH (D210916_31680).
Thiamin monophosphate => Thiamin diphosphate. ATP + Thiamin monophosphate <=> ADP + Thiamin diphosphate (R00617, EC 2.7.4.16). Catalysed by thiamine-monophosphate kinase: thiL (D210916_09340).
Chorismate <=> 4-Hydroxybenzoate. 4-Hydroxybenzoate + Pyruvate <=> Chorismate (R01302, EC 4.1.3.40). Catalysed by chorismate lyase: D210916_33330.
4-Hydroxybenzoate + all-trans-Polyprenyl diphosphate => 4-Hydroxy-3-polyprenylbenzoate. all-trans-Polyprenyl diphosphate + 4-Hydroxybenzoate <=> 4-Hydroxy-3-polyprenylbenzoate + Diphosphate (R05000, EC 2.5.1.39). Catalysed by 4-hydroxybenzoate polyprenyltransferase: ubiA (D210916_33340).
2-Polyprenyl-6-methoxyphenol => 2-Methoxy-6-all-trans-polyprenyl-1,4-benzoquinol. 2-Polyprenyl-6-methoxyphenol + Oxygen <=> 2-Methoxy-6-all-trans-polyprenyl-1,4-benzoquinol + H2O (R12658, EC 1.14.13.-). Catalysed by 2-octaprenyl-6-methoxyphenol hydroxylase: ubiH (D210916_06810).
Coproporphyrin III => Fe-coproporphyrin III. Fe-coproporphyrin III + 2 H+ <=> Coproporphyrin III + Fe2+ (R11329, EC 4.99.1.9). Catalysed by protoporphyrin/coproporphyrin ferrochelatase: hemH.
D-Glucose 1-phosphate => UDP-glucose. UTP + D-Glucose 1-phosphate <=> Diphosphate + UDP-glucose (R00289, EC 2.7.7.9). Catalysed by UTP--glucose-1-phosphate uridylyltransferase: galU (D210916_06140).
3-Methyl-2-oxobutanoic acid => 2-Dehydropantoate. 5,10-Methylenetetrahydrofolate + 3-Methyl-2-oxobutanoic acid + H2O <=> Tetrahydrofolate + 2-Dehydropantoate (R01226, EC 2.1.2.11). Catalysed by 3-methyl-2-oxobutanoate hydroxymethyltransferase: panB (D210916_28580).
Pantetheine 4'-phosphate => Dephospho-CoA. ATP + Pantetheine 4'-phosphate <=> Diphosphate + Dephospho-CoA (R03035, EC 2.7.7.3). Catalysed by pantetheine-phosphate adenylyltransferase: coaD (D210916_33220).
(R)-Pantoate + beta-Alanine => Pantothenate. ATP + (R)-Pantoate + beta-Alanine <=> AMP + Diphosphate + Pantothenate (R02473, EC 6.3.2.1). Catalysed by pantoate--beta-alanine ligase: panC (D210916_28590).
8-Amino-7-(carboxyamino)nonanoate => Dethiobiotin. 8-Amino-7-(carboxyamino)nonanoate + ATP <=> Dethiobiotin + ADP + Orthophosphate (R12934, EC 6.3.3.3). Catalysed by dethiobiotin synthetase: bioD.
Chorismate => 4-Amino-4-deoxychorismate. Chorismate + L-Glutamine <=> 4-Amino-4-deoxychorismate + L-Glutamate (R01716, EC 2.6.1.85). Catalysed by para-aminobenzoate synthetase component I: pabB (D210916_14860).
4-Amino-4-deoxychorismate => 4-Aminobenzoate. 4-Amino-4-deoxychorismate <=> 4-Aminobenzoate + Pyruvate (R05553, EC 4.1.3.38). Catalysed by 4-amino-4-deoxychorismate lyase: pabC (D210916_17120).
Phylloquinone => Phylloquinol. Phylloquinone + NADH + H+ <=> Phylloquinol + NAD+ (R03816, EC 1.6.5.2). Catalysed by NAD(P)H dehydrogenase (quinone): wrbA_1 (D210916_16220), wrbA_2 (D210916_22670).
Heme => Heme O. Heme + H2O + trans,trans-Farnesyl diphosphate <=> Heme O + Diphosphate (R07411, EC 2.5.1.141). Catalysed by heme o synthase: cyoE (D210916_31780).
GTP => 7,8-Dihydroneopterin 3'-triphosphate. GTP + H2O <=> 7,8-Dihydroneopterin 3'-triphosphate + Formate (R00424, EC 3.5.4.16). Catalysed by GTP cyclohydrolase IA: folE (D210916_29140); GTP cyclohydrolase IB: folE2 (D210916_30010).
Menaquinone => Menaquinol. Menaquinone + H+ + NADH <=> Menaquinol + NAD+ (R02964, EC 1.6.5.2). Catalysed by NAD(P)H dehydrogenase (quinone): wrbA_1, wrbA_2.
NAD+ => NADP+. ATP + NAD+ <=> ADP + NADP+ (R00104, EC 2.7.1.23). Catalysed by NAD+ kinase: nadK (D210916_19680).
Dihydrofolate <=> Folate. Dihydrofolate + NAD+ <=> Folate + NADH + H+ (R02235, EC 1.5.1.3). Catalysed by dihydrofolate reductase: folA.
Folate => Tetrahydrofolate. Tetrahydrofolate + 2 NAD+ <=> Folate + 2 NADH + 2 H+ (R00937, EC 1.5.1.3). Catalysed by dihydrofolate reductase: folA.
Folate => Tetrahydrofolate. Tetrahydrofolate + 2 NADP+ <=> Folate + 2 NADPH + 2 H+ (R00940, EC 1.5.1.3). Catalysed by dihydrofolate reductase: folA.
Dihydrofolate <=> Folate. Dihydrofolate + NADP+ <=> Folate + NADPH + H+ (R02236, EC 1.5.1.3). Catalysed by dihydrofolate reductase: folA.
Enzyme N6-(dihydrolipoyl)lysine <=> Enzyme N6-(lipoyl)lysine. Enzyme N6-(dihydrolipoyl)lysine + NAD+ <=> Enzyme N6-(lipoyl)lysine + NADH + H+ (R07618, EC 1.8.1.4). Catalysed by dihydrolipoyl dehydrogenase: lpdA (D210916_06650).
L-Methionine => S-Adenosyl-L-methionine. Orthophosphate + Diphosphate + S-Adenosyl-L-methionine <=> ATP + L-Methionine + H2O (R00177, EC 2.5.1.6). Catalysed by S-adenosylmethionine synthetase: metK (D210916_04840).
L-Cysteine => [Enzyme]-S-sulfanylcysteine. [Enzyme]-cysteine + L-Cysteine <=> [Enzyme]-S-sulfanylcysteine + L-Alanine (R07460, EC 2.8.1.7). Catalysed by cysteine desulfurase: iscS (D210916_08430).
7,8-Dihydrobiopterin => Tetrahydrobiopterin. Tetrahydrobiopterin + NADP+ <=> 7,8-Dihydrobiopterin + NADPH + H+ (R11765, EC 1.5.1.3). Catalysed by dihydrofolate reductase: folA.

Modules complete in this genome
Adenine ribonucleotide biosynthesis, IMP => ADP,ATP (M00049)
Pyrimidine ribonucleotide biosynthesis, UMP => UDP/UTP,CDP/CTP (M00052)
Ubiquinone biosynthesis, prokaryotes, chorismate (+ polyprenyl-PP) => ubiquinol (M00117)
Glutathione biosynthesis, glutamate => glutathione (M00118)
Coenzyme A biosynthesis, pantothenate => CoA (M00120)
Heme biosynthesis, plants and bacteria, glutamate => heme (M00121)
Biotin biosynthesis, pimeloyl-ACP/CoA => biotin (M00123)
Pyridoxal phosphate biosynthesis, erythrose-4P => pyridoxal-P (M00124)
Lipoic acid biosynthesis, plants and bacteria, octanoyl-ACP => dihydrolipoyl-E2/H (M00881)
